One carbon pool by folate - Arthrobacter sp. PAMC 25486
KEGG pathway arm00670
Organism: Arthrobacter sp. PAMC 25486 (Prokaryotes > Bacteria > Actinomycetota > Arthrobacter)
Projected from a reference pathway through KEGG orthologs, so not all of it need apply to this organism.
Class: Metabolism > Metabolism of cofactors and vitamins

C1-unit interconversion, prokaryotes (module M00140, partly present):
(1) Tetrahydrofolate <=> 5,10-Methylenetetrahydrofolate. 5,10-Methylenetetrahydrofolate + Glycine + H2O <=> Tetrahydrofolate + L-Serine (R00945, EC 2.1.2.1). Catalysed by glycine hydroxymethyltransferase: ART_1855, ART_3884, ART_1484.
(2) 5,10-Methylenetetrahydrofolate <=> 5,10-Methenyltetrahydrofolate. 5,10-Methylenetetrahydrofolate + NADP+ <=> 5,10-Methenyltetrahydrofolate + NADPH (R01220, EC 1.5.1.5). Catalysed by methylenetetrahydrofolate dehydrogenase (NADP+) / methenyltetrahydrofolate cyclohydrolase: ART_3885.
(3) 5,10-Methenyltetrahydrofolate <=> 10-Formyltetrahydrofolate. 5,10-Methenyltetrahydrofolate + H2O <=> 10-Formyltetrahydrofolate + H+ (R01655, EC 3.5.4.9). Catalysed by methylenetetrahydrofolate dehydrogenase (NADP+) / methenyltetrahydrofolate cyclohydrolase: ART_3885.
(4) 10-Formyltetrahydrofolate <=> Tetrahydrofolate. Reaction R00943. No gene is listed for this step.

Further reactions:
  Tetrahydrofolate <=> 5,10-Methylenetetrahydrofolate. [Protein]-S8-aminomethyldihydrolipoyllysine + Tetrahydrofolate <=> Dihydrolipoylprotein + 5,10-Methylenetetrahydrofolate + Ammonia (R04125, EC 2.1.2.10). Catalysed by glycine cleavage system T protein (aminomethyltransferase): ART_1857, ART_0217.
  5,10-Methylenetetrahydrofolate <=> Dihydrofolate. dUMP + 5,10-Methylenetetrahydrofolate <=> Dihydrofolate + dTMP (R02101, EC 2.1.1.45). Catalysed by thymidylate synthase: ART_2169.
  Dihydrofolate <=> Tetrahydrofolate. Tetrahydrofolate + NAD+ <=> Dihydrofolate + NADH + H+ (R00936, EC 1.5.1.3). Catalysed by dihydrofolate reductase: ART_2170.
  Dihydrofolate <=> Tetrahydrofolate. Tetrahydrofolate + NADP+ <=> Dihydrofolate + NADPH + H+ (R00939, EC 1.5.1.3). Catalysed by dihydrofolate reductase: ART_2170.
  5,10-Methylenetetrahydrofolate => 5-Methyltetrahydrofolate. 5-Methyltetrahydrofolate + NAD+ <=> 5,10-Methylenetetrahydrofolate + NADH + H+ (R07168, EC 1.5.1.54). Catalysed by methylenetetrahydrofolate reductase (NADH): ART_1023.
  5,10-Methenyltetrahydrofolate => Folinic acid. Folinic acid <=> 5,10-Methenyltetrahydrofolate + H2O (R02300, EC 2.1.2.10). Catalysed by glycine cleavage system T protein (aminomethyltransferase): ART_1857, ART_0217.
  Folinic acid => 5,10-Methenyltetrahydrofolate. ATP + Folinic acid + H+ <=> ADP + Orthophosphate + 5,10-Methenyltetrahydrofolate (R02301, EC 6.3.3.2). Catalysed by 5-formyltetrahydrofolate cyclo-ligase: ART_2026.
  5,10-Methenyltetrahydrofolate => Tetrahydrofolate. 5'-Phosphoribosylglycinamide + 5,10-Methenyltetrahydrofolate + H2O <=> 5'-Phosphoribosyl-N-formylglycinamide + Tetrahydrofolate (R04326, EC 2.1.2.2). Catalysed by phosphoribosylglycinamide formyltransferase 1: ART_3854.
  10-Formyltetrahydrofolate => Tetrahydrofolate. 10-Formyltetrahydrofolate + H2O <=> Formate + Tetrahydrofolate (R00944, EC 3.5.1.10). Catalysed by formyltetrahydrofolate deformylase: ART_1860, ART_3883, ART_1490.
  10-Formyltetrahydrofolate => Tetrahydrofolate. L-Methionyl-tRNA + 10-Formyltetrahydrofolate <=> Tetrahydrofolate + N-Formylmethionyl-tRNA (R03940, EC 2.1.2.9). Catalysed by methionyl-tRNA formyltransferase: ART_0279.
  10-Formyltetrahydrofolate <=> Tetrahydrofolate. 10-Formyltetrahydrofolate + 5'-Phosphoribosylglycinamide <=> Tetrahydrofolate + 5'-Phosphoribosyl-N-formylglycinamide (R04325, EC 2.1.2.2). Catalysed by phosphoribosylglycinamide formyltransferase 1: ART_3854.
  10-Formyltetrahydrofolate <=> Tetrahydrofolate. 10-Formyltetrahydrofolate + 1-(5'-Phosphoribosyl)-5-amino-4-imidazolecarboxamide <=> Tetrahydrofolate + 1-(5'-Phosphoribosyl)-5-formamido-4-imidazolecarboxamide (R04560, EC 2.1.2.3). Catalysed by phosphoribosylaminoimidazolecarboxamide formyltransferase / IMP cyclohydrolase: ART_3862.
  Folate => Tetrahydrofolate. Tetrahydrofolate + 2 NAD+ <=> Folate + 2 NADH + 2 H+ (R00937, EC 1.5.1.3). Catalysed by dihydrofolate reductase: ART_2170.
  Folate => Tetrahydrofolate. Tetrahydrofolate + 2 NADP+ <=> Folate + 2 NADPH + 2 H+ (R00940, EC 1.5.1.3). Catalysed by dihydrofolate reductase: ART_2170.
  Folate <=> Dihydrofolate. Dihydrofolate + NAD+ <=> Folate + NADH + H+ (R02235, EC 1.5.1.3). Catalysed by dihydrofolate reductase: ART_2170.
  Folate <=> Dihydrofolate. Dihydrofolate + NADP+ <=> Folate + NADPH + H+ (R02236, EC 1.5.1.3). Catalysed by dihydrofolate reductase: ART_2170.

Modules complete in this genome:
  Glycine cleavage system (M00621)
